Caprolactam degradation in Corynebacterium diphtheriae (strain INCA 402)
Subsystem of Path2Models BMID000000141834, a genome-scale metabolic model of Corynebacterium diphtheriae (strain INCA 402). It holds 2 reactions and 1 gene.
The model assigns no subsystems; reactions are grouped by the KEGG pathway of their KEGG reaction, so a group may be only a fragment of its pathway. Arrows are two-way because the pipeline did not curate directions.

reaction | equation | compartment | EC | gene rule | PMID
(3S)-3-hydroxyacyl-CoA hydro-lyase | H2O + 2,3-didehydroadipoyl-CoA <-> 3-hydroxyadipyl-CoA | intracellular | 4.2.1.17 | CDB402_0699 | -
(S)-3-hydroxyacyl-CoA:NAD+ oxidoreductase | H(+) + NADH(2-) + 3-oxoadipyl-CoA(5-) <-> 3-hydroxyadipyl-CoA + NAD(+) | intracellular | 1.1.1.157, 1.1.1.35 | - | -